AGORA2 Escherichia coli KTE162: Miscellaneous
Organism: Escherichia coli KTE162
17 reactions and 31 genes.

- ADP + beta-L-Aldose 1-phosphate ⇌ ADP-aldose + phosphate in the cytosol. ADP:alpha-D-aldose-1-phosphate adenylyltransferase, encoded by WP_001090370.1.
- Amide + H2O ⇌ R total + Ammonium in the cytosol. Amide hydrolase, encoded by WP_001296627.1 or A31I_RS02005.
- 2,3-bisphosphonato-D-glycerate(5-) + ATP + H+ ⇌ ADP + Cyclic 2,3-bisphospho-D-glycerate + phosphate in the cytosol. cyclic 2,3-diphosphoglycerate synthase, encoded by WP_001219237.1 or A31I_RS08580.
- L-arginine + Glyceraldehyde 3-phosphate ⇌ H+ + L-N2-(2-Carboxyethyl)arginine + phosphate in the cytosol. D-Glyceraldehyde 3-phosphate phosphatase, encoded by WP_000357259.1 or A31I_RS05915.
- CO2 + H2O ⇌ H+ + Bicarbonate in the cytosol. Carboxylic Acid Dissociation (EC 4.2.1.1), encoded by WP_000651599.1 or A31I_RS21870. MetaNetX MNXR2856.
- Peptidylproline-(Omega=0) ⇌ Peptidylproline-(Omega=180) in the cytosol. Peptidylproline Cis-Trans-Isomerase (EC 5.2.1.8), encoded by WP_000861334.1. Rhea 16240; KEGG R04273.
- tRNA-Containing-N7-Methylguanine + S-Adenosyl-L-homocysteine + H+ ⇌ tRNA-Guanine + S-Adenosyl-L-methionine in the cytosol. S-Adenosyl-L-Methionine:tRNA Guanine N7-Methyltransferase; (EC 2.1.1.33), encoded by WP_000643690.1. Rhea 42711; KEGG R00600.
- Peptide-2-[3-Carboxy-3-(Methylammonio)Propyl]-L-Histidine + S-Adenosyl-L-homocysteine + H+ ⇌ Peptide-2-(3-Carboxy-3-Aminopropyl)-L-Histidine + S-Adenosyl-L-methionine in the cytosol. S-Adenosyl-L-Methionine:2- (3-Carboxy-3-Aminopropyl)-L-Histidine Methyltransferase (EC 2.1.1.98), encoded by WP_000068706.1. Rhea 36422; KEGG R04481.
- N-Substituted-Aminoacyl-tRNA + H2O → N-Substituted-Amino-Acid + tRNA in the cytosol. Aminoacyl-tRNA Aminoacylhydrolase (EC 3.1.1.29), encoded by A31I_RS02785. Rhea 54451; KEGG R04238.
- 2-Hydroxymethylnaphthalene + NAD+ ⇌ 2-Naphthaldehyde + H+ + NADH in the cytosol. alcohol:NAD+ oxidoreductase, encoded by A31I_RS14665 or WP_001058819.1 or WP_000645210.1 or A31I_RS18780 or WP_000646085.1 or WP_000234742.1 or A31I_RS00270 or A31I_RS03925 or A31I_RS15480 or A31I_RS20335 or WP_000061766.1.
- 1-Hydroxymethylnaphthalene + NAD+ ⇌ 1-Naphthaldehyde + H+ + NADH in the cytosol. alcohol:NAD+ oxidoreductase, encoded by WP_000645210.1 or WP_001058819.1 or A31I_RS14665 or WP_000646085.1 or A31I_RS18780 or WP_000234742.1 or A31I_RS15480 or A31I_RS20335 or A31I_RS03925 or WP_000061766.1 or A31I_RS00270.
- H2O + Phosphate monoester ⇌ H+ + alcohol + phosphate in the cytosol. Orthophosphoric-monoester phosphohydrolase (alkaline optimum), encoded by WP_000114251.1.
- NAD+ + Peptide diphthamide ⇌ H+ + Nicotinamide + Peptide N-(ADP-D-ribosyl)diphthamide in the cytosol. NAD+:peptide-diphthamide N-(ADP-D-ribosyl)transferase, encoded by WP_000477831.1 or A31I_RS22625.
- Primary alcohol + NAD+ ⇌ Aldehyde + H+ + NADH in the cytosol. primary_alcohol:NAD+ oxidoreductase, encoded by WP_001058819.1 or A31I_RS14665 or WP_000645210.1 or WP_000646085.1 or A31I_RS18780 or WP_000234742.1 or A31I_RS00270 or A31I_RS03925 or A31I_RS15480 or A31I_RS20335 or WP_000061766.1.
- [Acetyl-CoA carboxylase] phosphate + H2O ⇌ [Acetyl-CoA carboxylase] + H+ + phosphate in the cytosol. [Acetyl-CoA carboxylase] phosphate phosphohydrolase, encoded by WP_000482904.1.
- Hydrogen peroxide + methanol → formaldehyde + 2 H2O in the cytosol. Peroxidase (Multiple Substrates) (EC 1.11.1.21, 1.11.1.6, 1.11.1.7), encoded by (A31I_RS02075 or A31I_RS13700) or (A31I_RS02075 or WP_001199134.1). Rhea 30694; KEGG R00602; MetaNetX MNXR103159.
- Secondary alcohol + NAD+ ⇌ H+ + Ketone + NADH in the cytosol. Secondary_alcohol:NAD+ oxidoreductase, encoded by WP_000234742.1 or A31I_RS18780 or WP_000646085.1 or A31I_RS00270 or WP_000061766.1 or A31I_RS03925 or A31I_RS20335 or A31I_RS15480 or WP_001058819.1 or A31I_RS14665 or WP_000645210.1.